agita_genomic (mishakula-group/Dechloromonas_agitata_GSM): resorcinol degradation
Organism: an organism or community that the file does not name
3 reactions and 2 genes.

- H+-c0 + NADH-c0 + Maleylacetate → NAD-c0 + 3-Oxoadipate-c0 in the cytosol. 3-oxoadipate:NAD+ oxidoreductase (EC 1.3.1.32), encoded by NZ_KI912532_1_1338018_1336594 or NZ_KI912532_1_1972421_1970919.
- H+-c0 + NADPH-c0 + Maleylacetate → NADP-c0 + 3-Oxoadipate-c0 in the cytosol. 3-oxoadipate:NADP+ oxidoreductase (EC 1.3.1.32), encoded by NZ_KI912532_1_1338018_1336594 or NZ_KI912532_1_1972421_1970919.
- H+-c0 + NADH-c0 + 5-Methylmaleylacetate → NAD-c0 + 2-Methyl-3-oxoadipate in the cytosol. maleylacetate reductase (EC 1.3.1.32), encoded by NZ_KI912532_1_1338018_1336594 or NZ_KI912532_1_1972421_1970919.